A KEGG organism pathway
Organism: Brucella melitensis ATCC 23457 (Prokaryotes > Bacteria > Alphaproteobacteria > Brucella)
Derived from the reference map by orthology, which does not show that the pathway is active here.

## Reaction sequence 1
1. GDP-mannose => GDP-4-dehydro-6-deoxy-D-mannose. GDP-mannose <=> GDP-4-dehydro-6-deoxy-D-mannose + H2O (R00888, EC 4.2.1.47). Catalysed by GDPmannose 4,6-dehydratase: gmd (BMEA_A0560), gmd (BMEA_B0397).
2. GDP-4-dehydro-6-deoxy-D-mannose => GDP-4-amino-4,6-dideoxy-alpha-D-mannose. GDP-4-amino-4,6-dideoxy-alpha-D-mannose + 2-Oxoglutarate <=> GDP-4-dehydro-6-deoxy-D-mannose + L-Glutamate (R10460, EC 2.6.1.102). Catalysed by perosamine synthetase: BMEA_A0559.
3. GDP-4-amino-4,6-dideoxy-alpha-D-mannose => GDP-N-formyl-alpha-D-perosamine. 10-Formyltetrahydrofolate + GDP-4-amino-4,6-dideoxy-alpha-D-mannose <=> Tetrahydrofolate + GDP-N-formyl-alpha-D-perosamine (R12790, EC 2.1.2.14). Catalysed by GDP-perosamine N-formyltransferase: BMEA_A0555.

## Reaction sequence 2 (genes listed for only part of it)
1. D-Ribulose 5-phosphate <=> D-Arabinose 5-phosphate. D-Arabinose 5-phosphate <=> D-Ribulose 5-phosphate (R01530, EC 5.3.1.13). Catalysed by arabinose-5-phosphate isomerase: BMEA_B0077.
2. D-Arabinose 5-phosphate => 3-Deoxy-D-manno-octulosonate 8-phosphate. 3-Deoxy-D-manno-octulosonate 8-phosphate + Orthophosphate <=> Phosphoenolpyruvate + D-Arabinose 5-phosphate + H2O (R03254, EC 2.5.1.55). Catalysed by 2-dehydro-3-deoxyphosphooctonate aldolase (KDO 8-P synthase): kdsA (BMEA_A1178).
3. 3-Deoxy-D-manno-octulosonate 8-phosphate => 3-Deoxy-D-manno-octulosonate. Reaction R03350. No gene is listed for this step.
4. 3-Deoxy-D-manno-octulosonate => CMP-3-deoxy-D-manno-octulosonate. CTP + 3-Deoxy-D-manno-octulosonate <=> Diphosphate + CMP-3-deoxy-D-manno-octulosonate (R03351, EC 2.7.7.38). Catalysed by 3-deoxy-manno-octulosonate cytidylyltransferase (CMP-KDO synthetase): kdsB (BMEA_A0040).

## Further reactions
UDP-glucose => UDP-glucuronate. UDP-glucose + H2O + 2 NAD+ <=> UDP-glucuronate + 2 NADH + 2 H+ (R00286, EC 1.1.1.22). Catalysed by UDPglucose 6-dehydrogenase: BMEA_B0518.
N-Acetyl-D-mannosamine => N-Acetyl-D-mannosamine 6-phosphate. ATP + N-Acetyl-D-mannosamine <=> ADP + N-Acetyl-D-mannosamine 6-phosphate (R02705, EC 2.7.1.60). Catalysed by N-acetylmannosamine-6-phosphate 2-epimerase / N-acetylmannosamine kinase: BMEA_B0389.
D-Glucose 1-phosphate <=> CDP-glucose. CTP + D-Glucose 1-phosphate <=> Diphosphate + CDP-glucose (R00956, EC 2.7.7.33). Catalysed by glucose-1-phosphate cytidylyltransferase: BMEA_B0418.
UDP-2-acetamido-2-deoxy-alpha-D-ribo-hex-3-uluronate => UDP-2-acetamido-3-amino-2,3-dideoxy-alpha-D-glucuronate. UDP-2-acetamido-2-deoxy-alpha-D-ribo-hex-3-uluronate + L-Glutamate <=> UDP-2-acetamido-3-amino-2,3-dideoxy-alpha-D-glucuronate + 2-Oxoglutarate (R10141, EC 2.6.1.98). Catalysed by UDP-2-acetamido-2-deoxy-ribo-hexuluronate aminotransferase: BMEA_A1653.
dTDP-4-oxo-6-deoxy-D-glucose <=> dTDP-4-dehydro-beta-L-rhamnose (R06514, EC 5.1.3.13). Catalysed by dTDP-4-dehydrorhamnose 3,5-epimerase: BMEA_B0416.
D-Mannose 1-phosphate <=> GDP-mannose. GTP + D-Mannose 1-phosphate <=> Diphosphate + GDP-mannose (R00885, EC 2.7.7.13). Catalysed by mannose-1-phosphate guanylyltransferase: BMEA_A0575; mannose-1-phosphate guanylyltransferase / mannose-6-phosphate isomerase: BMEA_B0346.
D-Glucose 1-phosphate <=> UDP-glucose. UTP + D-Glucose 1-phosphate <=> Diphosphate + UDP-glucose (R00289, EC 2.7.7.9). Catalysed by UTP--glucose-1-phosphate uridylyltransferase: galU (BMEA_B0075).
N-Acetyl-alpha-D-glucosamine 1-phosphate => UDP-N-acetyl-alpha-D-glucosamine. UTP + N-Acetyl-alpha-D-glucosamine 1-phosphate <=> Diphosphate + UDP-N-acetyl-alpha-D-glucosamine (R00416, EC 2.7.7.23). Catalysed by bifunctional UDP-N-acetylglucosamine pyrophosphorylase / glucosamine-1-phosphate N-acetyltransferase: BMEA_B0557.

The pathway described above: O-Antigen nucleotide sugar biosynthesis - Brucella melitensis ATCC 23457
KEGG pathway bmi00541
Class: Metabolism > Glycan biosynthesis and metabolism

## Modules complete in this genome
GDP-D-Rha4NFormyl biosynthesis, GDP-Man => GDP-D-Rha4N => GDP-D-Rha4NFormyl (M01034)
GDP-D-Rha4N biosynthesis, Fru-6P => GDP-D-Rha4N (M01006)
